2_Group2_ENRICHMENT (AuReMe/MeneVal): Exchange and demand reactions
Organism: an organism or community that the file does not name
39 reactions.

Boundary reactions, C-BOUNDARY, both ways: adenosylcobalamin; ammonia; Ba2+; boric acid; bromide; Ca2+; CO2; chloride; Co2+; carbonate; tetrahydroxoborate; Al3+; titanium (III) citrate; molybdate; Sr2+; Cu+; Cu2+; fluoride; Fe2+; Fe3+; hydrogencarbonate; K+; Li+; hν; Mg2+; Mn2+; Mo2+; Na+; nitrate; OH-; dioxygen; H+; phosphate; Rb+; sulfate; V5+; H2O; Zn2+.

Boundary reactions, cytosol, leaves the system: Bio.